Pathway: Biosynthesis of nucleotide sugars - Acinetobacter tandoii
KEGG pathway atn01250
Organism: Acinetobacter tandoii (Prokaryotes > Bacteria > other Gammaproteobacteria > Acinetobacter)
The steps and any description are KEGG's general ones. This genome's genes are matched to them by orthology.
Class: Pathway map

UDP-MurNAc biosynthesis, Fru-6P => UDP-MurNAc (module M00995, complete in this genome):
Step 1: D-Fructose 6-phosphate => D-Glucosamine 6-phosphate. L-Glutamine + D-Fructose 6-phosphate <=> L-Glutamate + D-Glucosamine 6-phosphate (R00768, EC 2.6.1.16). Catalysed by glutamine---fructose-6-phosphate transaminase (isomerizing): glmS (FM020_15460).
Step 2: D-Glucosamine 6-phosphate => alpha-D-Glucosamine 1-phosphate. alpha-D-Glucosamine 1-phosphate <=> D-Glucosamine 6-phosphate (R02060, EC 5.4.2.10). Catalysed by phosphoglucosamine mutase: glmM (FM020_16635).
Step 3: alpha-D-Glucosamine 1-phosphate => N-Acetyl-alpha-D-glucosamine 1-phosphate. Acetyl-CoA + alpha-D-Glucosamine 1-phosphate <=> CoA + N-Acetyl-alpha-D-glucosamine 1-phosphate (R05332, EC 2.3.1.157). Catalysed by bifunctional UDP-N-acetylglucosamine pyrophosphorylase / glucosamine-1-phosphate N-acetyltransferase: glmU (FM020_15455).
Step 4: N-Acetyl-alpha-D-glucosamine 1-phosphate => UDP-N-acetyl-alpha-D-glucosamine. UTP + N-Acetyl-alpha-D-glucosamine 1-phosphate <=> Diphosphate + UDP-N-acetyl-alpha-D-glucosamine (R00416, EC 2.7.7.23). Catalysed by bifunctional UDP-N-acetylglucosamine pyrophosphorylase / glucosamine-1-phosphate N-acetyltransferase: glmU.
Step 5: UDP-N-acetyl-alpha-D-glucosamine => UDP-N-acetyl-3-(1-carboxyvinyl)-D-glucosamine. Phosphoenolpyruvate + UDP-N-acetyl-alpha-D-glucosamine <=> UDP-N-acetyl-3-(1-carboxyvinyl)-D-glucosamine + Orthophosphate (R00660, EC 2.5.1.7). Catalysed by UDP-N-acetylglucosamine 1-carboxyvinyltransferase: murA (FM020_02300).
Step 6: UDP-N-acetyl-3-(1-carboxyvinyl)-D-glucosamine => UDP-N-acetylmuramate. UDP-N-acetylmuramate + NAD+ <=> UDP-N-acetyl-3-(1-carboxyvinyl)-D-glucosamine + NADH + H+ (R03191, EC 1.3.1.98). Catalysed by UDP-N-acetylmuramate dehydrogenase: murB (FM020_07275). Alternatively: UDP-N-acetylmuramate + NADP+ <=> UDP-N-acetyl-3-(1-carboxyvinyl)-D-glucosamine + NADPH + H+ (R03192, EC 1.3.1.98). Catalysed by UDP-N-acetylmuramate dehydrogenase: murB.

CMP-KDO biosynthesis, ribulose-5P => CMP-KDO (module M00063, complete in this genome):
Step 1: D-Ribulose 5-phosphate => D-Arabinose 5-phosphate. D-Arabinose 5-phosphate <=> D-Ribulose 5-phosphate (R01530, EC 5.3.1.13). Catalysed by arabinose-5-phosphate isomerase: FM020_06010.
Step 2: D-Arabinose 5-phosphate => 3-Deoxy-D-manno-octulosonate 8-phosphate. 3-Deoxy-D-manno-octulosonate 8-phosphate + Orthophosphate <=> Phosphoenolpyruvate + D-Arabinose 5-phosphate + H2O (R03254, EC 2.5.1.55). Catalysed by 2-dehydro-3-deoxyphosphooctonate aldolase (KDO 8-P synthase): FM020_08885.
Step 3: 3-Deoxy-D-manno-octulosonate 8-phosphate => 3-Deoxy-D-manno-octulosonate. 3-Deoxy-D-manno-octulosonate 8-phosphate + H2O <=> 3-Deoxy-D-manno-octulosonate + Orthophosphate (R03350, EC 3.1.3.45). Catalysed by 3-deoxy-D-manno-octulosonate 8-phosphate phosphatase (KDO 8-P phosphatase): FM020_06015.
Step 4: 3-Deoxy-D-manno-octulosonate => CMP-3-deoxy-D-manno-octulosonate. CTP + 3-Deoxy-D-manno-octulosonate <=> Diphosphate + CMP-3-deoxy-D-manno-octulosonate (R03351, EC 2.7.7.38). Catalysed by 3-deoxy-manno-octulosonate cytidylyltransferase (CMP-KDO synthetase): kdsB (FM020_09310).

dTDP-L-Rha biosynthesis, Glc-1P => dTDP-L-Rha (module M00793, complete in this genome):
Step 1: D-Glucose 1-phosphate => dTDP-glucose. dTTP + D-Glucose 1-phosphate <=> Diphosphate + dTDP-glucose (R02328, EC 2.7.7.24). Catalysed by glucose-1-phosphate thymidylyltransferase: rfbA (FM020_13365).
Step 2: dTDP-glucose => dTDP-4-oxo-6-deoxy-D-glucose. dTDP-glucose <=> dTDP-4-oxo-6-deoxy-D-glucose + H2O (R06513, EC 4.2.1.46). Catalysed by dTDP-glucose 4,6-dehydratase: rfbB (FM020_13375).
Step 3: dTDP-4-oxo-6-deoxy-D-glucose <=> dTDP-4-dehydro-beta-L-rhamnose (R06514, EC 5.1.3.13). Catalysed by dTDP-4-dehydrorhamnose 3,5-epimerase: rfbC (FM020_13360).
Step 4: dTDP-4-dehydro-beta-L-rhamnose => dTDP-L-rhamnose. dTDP-L-rhamnose + NADP+ <=> dTDP-4-dehydro-beta-L-rhamnose + NADPH + H+ (R02777, EC 1.1.1.133). Catalysed by dTDP-4-dehydrorhamnose reductase: rfbD (FM020_13370).

UDP-MurNAc biosynthesis, anhMurNAc => UDP-MurNAc (module M00996, complete in this genome):
Step 1: 1,6-Anhydro-N-acetyl-beta-muramate => N-Acetylmuramic acid 6-phosphate. ATP + 1,6-Anhydro-N-acetyl-beta-muramate + H2O <=> ADP + N-Acetylmuramic acid 6-phosphate (R12755, EC 2.7.1.170). Catalysed by anhydro-N-acetylmuramic acid kinase: FM020_16065.
Step 2: N-Acetylmuramic acid 6-phosphate => N-Acetylmuramate. N-Acetylmuramic acid 6-phosphate + H2O <=> N-Acetylmuramate + Orthophosphate (R11785, EC 3.1.3.105). Catalysed by N-acetyl-D-muramate 6-phosphate phosphatase: FM020_15695.
Step 3: N-Acetylmuramate => N-Acetylmuramic acid alpha-1-phosphate. N-Acetylmuramate + ATP <=> N-Acetylmuramic acid alpha-1-phosphate + ADP (R11024, EC 2.7.1.221). Catalysed by N-acetylmuramate 1-kinase: FM020_09355.
Step 4: N-Acetylmuramic acid alpha-1-phosphate => UDP-N-acetylmuramate. N-Acetylmuramic acid alpha-1-phosphate + UTP <=> UDP-N-acetylmuramate + Diphosphate (R11025, EC 2.7.7.99). Catalysed by N-acetyl-alpha-D-muramate 1-phosphate uridylyltransferase: FM020_09350.

UDP-Glc biosynthesis, Glc => UDP-Glc (module M00549, partly present):
Step 1: alpha-D-Glucose => alpha-D-Glucose 6-phosphate. Reaction R01786 or R02189. No gene is listed for this step.
Step 2: alpha-D-Glucose 6-phosphate => D-Glucose 1-phosphate. D-Glucose 1-phosphate <=> alpha-D-Glucose 6-phosphate (R00959, EC 5.4.2.2). Catalysed by phosphomannomutase / phosphoglucomutase: FM020_02600.
Step 3: D-Glucose 1-phosphate => UDP-glucose. UTP + D-Glucose 1-phosphate <=> Diphosphate + UDP-glucose (R00289, EC 2.7.7.9). Catalysed by UTP--glucose-1-phosphate uridylyltransferase: galU (FM020_15555).

UDP-GalNAcA biosynthesis, UDP-GlcNAc => UDP-GalNAcA (module M01036, partly present):
Step 1: UDP-N-acetyl-alpha-D-glucosamine => UDP-N-acetyl-2-amino-2-deoxy-D-glucuronate. UDP-N-acetyl-alpha-D-glucosamine + 2 NAD+ + H2O <=> UDP-N-acetyl-2-amino-2-deoxy-D-glucuronate + 2 NADH + 2 H+ (R00421, EC 1.1.1.136). Catalysed by UDP-N-acetyl-D-glucosamine/UDP-N-acetyl-D-galactosamine dehydrogenase: tviB (FM020_15625).
Step 2: UDP-N-acetyl-2-amino-2-deoxy-D-glucuronate <=> UDP-N-acetyl-D-galactosaminuronic acid. Reaction R08706. No gene is listed for this step.
Step 3: From the substrate of step 1: UDP-N-acetyl-alpha-D-glucosamine <=> UDP-N-acetyl-D-galactosamine. Reaction R00418. No gene is listed for this step.
Step 4: UDP-N-acetyl-D-galactosamine => UDP-N-acetyl-D-galactosaminuronic acid. UDP-N-acetyl-D-galactosamine + 2 NAD+ + H2O <=> UDP-N-acetyl-D-galactosaminuronic acid + 2 NADH + 2 H+ (R06894, EC 1.1.1.-). Catalysed by UDP-N-acetyl-D-glucosamine/UDP-N-acetyl-D-galactosamine dehydrogenase: tviB.

Further reactions:
* D-Mannose 6-phosphate <=> D-Mannose 1-phosphate (R01818, EC 5.4.2.8). Catalysed by phosphomannomutase: FM020_15465; phosphomannomutase / phosphoglucomutase: FM020_02600.
* UDP-glucose => UDP-glucuronate. UDP-glucose + H2O + 2 NAD+ <=> UDP-glucuronate + 2 NADH + 2 H+ (R00286, EC 1.1.1.22). Catalysed by UDPglucose 6-dehydrogenase: FM020_15550.
* N,N'-Diacetyllegionaminate => CMP-N,N'-diacetyllegionaminate. CTP + N,N'-Diacetyllegionaminate <=> CMP-N,N'-diacetyllegionaminate + Diphosphate (R10182, EC 2.7.7.82). Catalysed by CMP-N,N'-diacetyllegionaminic acid synthase: FM020_15590.
* UDP-glucose <=> UDP-alpha-D-galactose (R00291, EC 5.1.3.2). Catalysed by UDP-glucose 4-epimerase: galE (FM020_07780), galE (FM020_15475).
* alpha-D-Glucose 6-phosphate <=> D-Fructose 6-phosphate (R13199, EC 5.3.1.9). Catalysed by glucose-6-phosphate isomerase: FM020_15545.
* N-Acetyl-D-glucosamine => N-Acetyl-alpha-D-glucosamine 1-phosphate. N-Acetyl-D-glucosamine + ATP <=> N-Acetyl-alpha-D-glucosamine 1-phosphate + ADP (R08968, EC 2.7.1.162, 2.7.1.-). Catalysed by N-acetylmuramate 1-kinase: FM020_09355.

Modules complete in this genome:
* CMP-KDO biosynthesis, ribulose-5P => CMP-KDO (M00063)
* dTDP-L-Rha biosynthesis, Glc-1P => dTDP-L-Rha (M00793)
* UDP-GlcNAc biosynthesis, prokaryotes, Fru-6P => UDP-GlcNAc (M00909)
* UDP-MurNAc biosynthesis, Fru-6P => UDP-MurNAc (M00995)
* UDP-MurNAc biosynthesis, anhMurNAc => UDP-MurNAc (M00996)
